Path2Models BMID000000142225: Synthesis and degradation of ketone bodies
Organism: Listeria monocytogenes serotype 4b str. LL195
2 reactions and 2 genes.
The model assigns no subsystems; reactions are grouped by the KEGG pathway of their KEGG reaction, so a group may be only a fragment of its pathway. Arrows are two-way because the pipeline did not curate directions.

- H(+) + CoA + (3S)-3-hydroxy-3-methylglutaryl-CoA(5-) <=> acetoacetyl-CoA(4-) + H2O + acetyl-CoA(4-) in the intracellular. acetyl-CoA:acetoacetyl-CoA C-acetyltransferase (thioester-hydrolysing, carboxymethyl-forming) (EC 2.3.3.10, 4.1.3.5), encoded by BN389_14410. KEGG R01978.
- CoA + acetoacetyl-CoA(4-) <=> 2 acetyl-CoA(4-) in the intracellular. Acetyl-CoA:acetyl-CoA C-acetyltransferase (EC 2.3.1.16, 2.3.1.9), encoded by BN389_14400. KEGG R00238.

Genes: BN389_14400, BN389_14410